One subsystem of AGORA2 Helicobacter pylori Hp A 8, a genome-scale metabolic model of Helicobacter pylori Hp A 8, version 2.01: 10 reactions and 11 genes.
Reactions are grouped by the subsystem they have in other AGORA2 strains.

reaction | equation | compartment | EC | gene rule | PMID
5-Hydroxyisourate amidohydrolase | 5-Hydroxyisourate + Water ⇌ 5-Hydroxy-2-oxo-4-ureido-2,5-dihydro-1H-imidazole-5-carboxylate + proton | cytoplasm | - | DV54_RS04645 or WP_000406673.1 or DV54_RS03225 or WP_000924951.1 | -
Purine nucleoside:orthophosphate ribosyltransferase | Nebularine + hydrogenphosphate ⇌ Purine + alpha-D-Ribose 1-phosphate | cytoplasm | - | WP_000725419.1 or WP_000187735.1 | -
Purine-Nucleoside Phosphorylase (Guanosine) | Guanosine + hydrogenphosphate ⇌ Guanine + alpha-D-Ribose 1-phosphate | cytoplasm | 2.4.2.1, 2.4.2.15 | DV54_RS07140 or WP_000187735.1 or WP_000725419.1 or WP_000405971.1 | -
Purine-Nucleoside Phosphorylase (Deoxyguanosine) | Deoxyguanosine + hydrogenphosphate ⇌ 2-Deoxy-D-ribose 1-phosphate + Guanine | cytoplasm | 2.4.2.1, 2.4.2.4 | DV54_RS07140 or WP_000725419.1 or WP_000187735.1 | -
Purine-Nucleoside Phosphorylase (Deoxyadenosine) | 2-deoxyadenosine + hydrogenphosphate ⇌ 2-Deoxy-D-ribose 1-phosphate + Adenine | cytoplasm | 2.4.2.1 | DV54_RS07140 or WP_000725419.1 or WP_000187735.1 | -
Purine-Nucleoside Phosphorylase (Deoxyinosine) | Deoxyinosine + hydrogenphosphate ⇌ 2-Deoxy-D-ribose 1-phosphate + Hypoxanthine | cytoplasm | 2.4.2.1, 2.4.2.4 | DV54_RS07140 or WP_000725419.1 or WP_000187735.1 | -
Purine-Nucleoside Phosphorylase (Inosine) | Inosine + hydrogenphosphate ⇌ Hypoxanthine + alpha-D-Ribose 1-phosphate | cytoplasm | 2.4.2.1, 2.4.2.15 | DV54_RS07140 or WP_000725419.1 or WP_000187735.1 or WP_000405971.1 | -
5-Ureido-4-imidazole carboxylate hydrolase | 5-Ureido-4-imidazole carboxylate + Water + 2 proton ⇌ 4-Amino-5-imidazolecarboxylic acid + Carbon dioxide + Ammonium | cytoplasm | - | WP_000827188.1 or DV54_RS08840 | -
Ureidoglycine aminohydrolase | Water + Ureidoglycine ⇌ Ammonium + (-)-Ureidoglycolate | cytoplasm | 3.5.3.26 | WP_000827188.1 or DV54_RS08840 | -
Xanthine phosphoribosyltransferase, reversible | Diphosphate + Xanthosine 5-phosphate ⇌ 5-Phospho-alpha-D-ribose 1-diphosphate + Xanthine | cytoplasm | 2.4.2.22, 2.4.2.8 | DV54_RS05385 | -

Genes: DV54_RS04645, WP_000406673.1, DV54_RS03225, WP_000924951.1, WP_000725419.1, WP_000187735.1, DV54_RS07140, WP_000405971.1, WP_000827188.1, DV54_RS08840, DV54_RS05385

Subsystem: Purine catabolism